EMBL GEMs Fusobacterium ulcerans ATCC 49185: Nucleotides and nucleic acids
Organism: Fusobacterium ulcerans ATCC 49185
7 reactions and 2 genes.
The model file names no subsystems; reactions are grouped by the subsystem or pathway that their identifiers have in BiGG, VMH, KEGG or MetaCyc, so a group may be only a fragment of its pathway.

reaction | equation | compartment | EC | gene rule | PMID
3NUCLE1: 3  nucleotidase  3  AMP | H2O + 3'-AMP -> Adenosine + Phosphate | cytosol | 3.1.3.6 | C4N20_RS04065 | -
3NUCLE2: 3  nucleotidase  3  UMP | H2O + 3'-UMP -> Phosphate + Uridine | cytosol | 3.1.3.6 | C4N20_RS04065 | -
3NUCLE3: 3  nucleotidase  3  cMP | H2O + 3'-cmp -> Cytidine + Phosphate | cytosol | 3.1.3.6 | C4N20_RS04065 | -
3NUCLE4: 3  nucleotidase  guanosine 3  phosphate | H2O + 3'-GMP -> Guanosine + Phosphate | cytosol | 3.1.3.6 | C4N20_RS04065 | -
ADADir: Deoxycytidine kinase | ATP + Deoxycytidine -> ADP + DCMP + H+ | cytosol | 2.7.1.145, 2.7.1.213, 2.7.1.74 | tsaE | -
NADK5: NAD kinase  dTTP | DTTP + NAD+ -> DTDP + H+ + NADP+ | cytosol | 2.7.1.23 | - | -
URIC: Uricase | 2 H2O + O2 + Urate -> Allantoin + CO2 + Hydrogen peroxide | cytosol | 1.7.3.3 | - | -